Nucleotide metabolism - Streptococcus orisratti subsp. futianensis FT1-55
KEGG pathway sori01232
Organism: Streptococcus orisratti subsp. futianensis FT1-55
Genes are placed on KEGG's reference pathway by orthology. The organism may not use every step.
Only part of this genome's gene assignments is listed here.
Class: Pathway map

Reactions
- dTMP => dTDP. ATP + dTMP <=> ADP + dTDP (R02094, EC 2.7.4.9). Catalysed by dTMP kinase: tmk (ACOX92_09625).
- Xanthosine 5'-phosphate => GMP. ATP + Xanthosine 5'-phosphate + Ammonia <=> AMP + Diphosphate + GMP (R01230, EC 6.3.5.2). Catalysed by GMP synthase (glutamine-hydrolysing): guaA (ACOX92_11240).
- Xanthosine 5'-phosphate => GMP. ATP + Xanthosine 5'-phosphate + L-Glutamine + H2O <=> AMP + Diphosphate + GMP + L-Glutamate (R01231, EC 6.3.5.2). Catalysed by GMP synthase (glutamine-hydrolysing): guaA.
- Hypoxanthine => IMP. IMP + Diphosphate <=> Hypoxanthine + 5-Phospho-alpha-D-ribose 1-diphosphate (R01132, EC 2.4.2.8). Catalysed by hypoxanthine phosphoribosyltransferase: hpt (ACOX92_06085).
- GMP => IMP. IMP + Ammonia + NADP+ <=> GMP + NADPH + H+ (R01134, EC 1.7.1.7). Catalysed by GMP reductase: guaC (ACOX92_01155).
- Guanine => GMP. GMP + Diphosphate <=> Guanine + 5-Phospho-alpha-D-ribose 1-diphosphate (R01229, EC 2.4.2.8). Catalysed by hypoxanthine phosphoribosyltransferase: hpt.
- Uracil => UMP. UMP + Diphosphate <=> Uracil + 5-Phospho-alpha-D-ribose 1-diphosphate (R00966, EC 2.4.2.9). Catalysed by pyrimidine operon attenuation protein / uracil phosphoribosyltransferase: pyrR (ACOX92_05880).
- dUMP => dUDP. ATP + dUMP <=> ADP + dUDP (R02098, EC 2.7.4.9). Catalysed by dTMP kinase: tmk.
- Xanthine => Xanthosine 5'-phosphate. Xanthosine 5'-phosphate + Diphosphate <=> Xanthine + 5-Phospho-alpha-D-ribose 1-diphosphate (R02142, EC 2.4.2.8). Catalysed by hypoxanthine phosphoribosyltransferase: hpt.
